KBase model GCF_000511305.1: Sulfur metabolism
Organism: Rhodococcus pyridinivorans SB3094
4 reactions and 3 genes.
The model file names no subsystems; reactions are grouped by the subsystem or pathway that their identifiers have in BiGG, VMH, KEGG or MetaCyc, so a group may be only a fragment of its pathway.

1. AMP,sulfite:thioredoxin-disulfide oxidoreductase(adenosine-5'-phosphosulfate-forming), EC 1.8.4.10
   APS + trdrd => AMP + H+ + Sulfite + trdox  (cytosol)
   Genes: Y013_RS06275

2. hydrogen-sulfide:NADP+ oxidoreductase, EC 1.8.1.2, 1.8.2.2
   3 H2O + 3 NADP + H2S <=> 3 NADPH + 3 H+ + Sulfite  (cytosol)
   Genes: Y013_RS23415

3. adenosine 3',5'-bisphosphate,sulfite:oxidized-thioredoxin oxidoreductase (3'-phosphoadenosine-5'-phosphosulfate -forming), EC 1.8.4.8
   3-phosphoadenylylsulfate + trdrd => Adenosine 3-5-bisphosphate + H+ + Sulfite + trdox  (cytosol)
   Genes: Y013_RS06275

4. FMNH2-dependent monooxygenase (methanesulfonate), EC 1.14.14.34
   O2 + FMNH2 + methanesulfonate => H2O + FMN + Formaldehyde + H+ + Sulfite  (cytosol)
   Genes: Y013_RS17490